Genome-scale model of Yarrowia lipolytica W29 (yhong075-sketch/iyali26_gem): Transport, vacuole
Organism: Yarrowia lipolytica
29 reactions and 17 genes.

1. glutathione transport (R853), EC 7.4.2.10
   glutathione [cytoplasm] → glutathione [vacuole]
   Genes: COBRAProtein774 or YALI1_D31719g or YALI1_A20558g or YALI1_A17289g or YALI1_C25190g or COBRAProtein773 or YALI1_F39426g or COBRAProtein601 or YALI1_F15961g
   MetaNetX MNXR100448 Closed in the default model.

2. glycogen vacuolar 'transport' via autophagy (R859)
   glycogen [cytoplasm] → glycogen [vacuole]
   MetaNetX MNXR145031 Closed in the default model.

3. glucose transport, vacuolar (R1138)
   D-glucose [cytoplasm] → D-glucose [vacuole]
   Rhea 60376, 60377; MetaNetX MNXR198836 Closed in the default model.

4. phosphate transport (R1297)
   phosphate [cytoplasm] → phosphate [vacuole]
   Rhea 32823, 32824; MetaNetX MNXR146072 Closed in the default model.

5. trehalose vacuolar transport (R1349)
   trehalose [cytoplasm] → trehalose [vacuole]
   MetaNetX MNXR188932 Closed in the default model.

6. water diffusion (R1363)
   H2O [cytoplasm] → H2O [vacuole] Closed in the default model.

7. Ala-Gly transport via proton antiport (R2033)
   Ala-Gly [cytoplasm] ⇌ Ala-Gly [vacuole]
   MetaNetX MNXR154534

8. L-alanine transport (vacuole) (R2035)
   L-alanine [cytoplasm] ⇌ L-alanine [vacuole]
   Rhea 70719, 70720; MetaNetX MNXR95706

9. L-asparagine transport (R869)
   L-asparagine [cytoplasm] + H+_p+1 [vacuole] → H+_p+1 [cytoplasm] + L-asparagine [vacuole]
   Genes: YALI1_F37658g Closed in the default model.

10. L-aspartate transport (R870)
   H+_p+1 [vacuole] + L-asparagine [vacuole] → H+_p+1 [cytoplasm] + L-asparagine [cytoplasm]
   Genes: COBRAProtein791 Closed in the default model.

11. spermidine transport (R925)
   spermidine [cytoplasm] + H+_p+1 [vacuole] + 2 H+_p+1 [cytoplasm] → spermidine [vacuole]
   Genes: YALI1_A15624g or YALI1_F10342g
   MetaNetX MNXR104496 Closed in the default model.

12. H+ diffusion (R1163)
   H+_p+1 [cytoplasm] → H+_p+1 [vacuole]
   MetaNetX MNXR02 Closed in the default model.

13. L-aspartate transport (R871)
   H+_p+1 [vacuole] + L-aspartate [vacuole] → H+_p+1 [cytoplasm] + L-aspartate [cytoplasm]
   Genes: YALI1_D14670g
   MetaNetX MNXR96106 Closed in the default model.

14. Gly-Asp transport via proton antiport (R2020)
   H+_p+1 [cytoplasm] + Gly-Asp [cytoplasm] ⇌ H+_p+1 [vacuole] + Gly-Asp [vacuole]
   MetaNetX MNXR02

15. L-glutamate transport (R876)
   H+_p+1 [vacuole] + L-glutamate [vacuole] → H+_p+1 [cytoplasm] + L-glutamate [cytoplasm]
   Genes: YALI1_D14670g
   Rhea 70955, 70956; MetaNetX MNXR100300 Closed in the default model.

16. Gly-glu transport via proton antiport (R2028)
   H+_p+1 [cytoplasm] + Gly_Glu [cytoplasm] ⇌ H+_p+1 [vacuole] + Gly_Glu [vacuole]
   MetaNetX MNXR02

17. L-glutamine transport (R878)
   L-glutamine [cytoplasm] + H+_p+1 [vacuole] → H+_p+1 [cytoplasm] + L-glutamine [vacuole]
   Genes: YALI1_F37658g Closed in the default model.

18. L-glutamine transport (R879)
   H+_p+1 [vacuole] + L-glutamine [vacuole] → H+_p+1 [cytoplasm] + L-glutamine [cytoplasm]
   Genes: COBRAProtein791 Closed in the default model.

19. Glycine transport (vacuole) (R2030)
   H+_p+1 [cytoplasm] + L-glycine [cytoplasm] ⇌ H+_p+1 [vacuole] + L-glycine [vacuole]

20. L-isoleucine transport (R882)
   L-isoleucine [cytoplasm] + H+_p+1 [vacuole] → H+_p+1 [cytoplasm] + L-isoleucine [vacuole]
   Genes: YALI1_F37658g

21. L-isoleucine transport (R883)
   H+_p+1 [vacuole] + L-isoleucine [vacuole] → H+_p+1 [cytoplasm] + L-isoleucine [cytoplasm]
   Genes: COBRAProtein795 or COBRAProtein791 Closed in the default model.

22. proline transport (vacuole) (R2040)
   H+_p+1 [cytoplasm] + L-proline [cytoplasm] ⇌ H+_p+1 [vacuole] + L-proline [vacuole]

23. L-leucine transport, vacuoluar (R887)
   L-leucine [cytoplasm] + H+_p+1 [vacuole] → H+_p+1 [cytoplasm] + L-leucine [vacuole]
   Genes: YALI1_F37658g Closed in the default model.

24. L-leucine transport, vacuoluar (R888)
   H+_p+1 [vacuole] + L-leucine [vacuole] → H+_p+1 [cytoplasm] + L-leucine [cytoplasm]
   Genes: COBRAProtein791 or COBRAProtein795 Closed in the default model.

25. L-tyrosine transport (R897)
   L-tyrosine [cytoplasm] + H+_p+1 [vacuole] → H+_p+1 [cytoplasm] + L-tyrosine [vacuole]
   Genes: YALI1_E21478g or YALI1_F37658g
   Rhea 68572, 68573; MetaNetX MNXR105002 Closed in the default model.

26. L-tyrosine transport (R898)
   H+_p+1 [vacuole] + L-tyrosine [vacuole] → H+_p+1 [cytoplasm] + L-tyrosine [cytoplasm]
   Genes: COBRAProtein791 or COBRAProtein795
   Rhea 68572, 68573; MetaNetX MNXR105002 Closed in the default model.

27. putrescine transport (R918)
   putrescine [cytoplasm] + H+_p+1 [vacuole] → H+_p+1 [cytoplasm] + putrescine [vacuole]
   Genes: YALI1_A15624g or YALI1_F10342g Closed in the default model.

28. spermine transport (R927)
   spermine [cytoplasm] + H+_p+1 [vacuole] → H+_p+1 [cytoplasm] + spermine [vacuole]
   Genes: YALI1_B27564g or YALI1_A15624g or YALI1_F10342g
   MetaNetX MNXR104501 Closed in the default model.

29. cytosol nonspecific dipeptidase (R2029)
   H2O + Gly_Glu → L-glutamate + L-glycine  (vacuole)

Genes: COBRAProtein774, YALI1_D31719g, YALI1_A20558g, YALI1_A17289g, YALI1_C25190g, COBRAProtein773, YALI1_F39426g, COBRAProtein601, YALI1_F15961g, YALI1_F37658g, COBRAProtein791, YALI1_D14670g, COBRAProtein795, YALI1_E21478g, YALI1_A15624g, YALI1_F10342g, YALI1_B27564g